Cofactor and Prosthetic Group Biosynthesis in an organism or community that the file does not name
Subsystem of ECOR55_model (tsuruubi/ECORMA), a genome-scale metabolic model of an organism or community that the file does not name. It holds 158 reactions and 170 genes.
The model file names no subsystems; reactions are grouped by the subsystem or pathway that their identifiers have in BiGG, VMH, KEGG or MetaCyc, so a group may be only a fragment of its pathway.

1. P-aminobenzoyl-glutamate hydrolase
   4-aminobenzoyl-glutamate + H2O <-> 4-Aminobenzoate + L-Glutamate  (cytosol)

2. Dihydropteroate synthase, EC 2.5.1.15
   4-Aminobenzoate + 6-hydroxymethyl-dihydropterin pyrophosphate -> Dihydropteroate + Diphosphate  (cytosol)
   Genes: ECOR55_cds_1206

3. Dihydrofolate synthase, EC 6.3.2.12, 6.3.2.17
   ATP + Dihydropteroate + L-Glutamate -> ADP + 7,8-Dihydrofolate + H+ + Phosphate  (cytosol)
   Genes: ECOR55_cds_0242

4. Dihydrofolate reductase, EC 1.5.1.3
   7,8-Dihydrofolate + H+ + NADPH <-> NADP+ + 5,6,7,8-Tetrahydrofolate  (cytosol)
   Genes: ECOR55_cds_2979 or ECOR55_cds_4251

5. Gamma-glutamylcysteine synthetase, EC 6.3.2.2
   ATP + L-Cysteine + L-Glutamate -> ADP + Gamma-L-Glutamyl-L-cysteine + H+ + Phosphate  (cytosol)
   Genes: ECOR55_cds_1866

6. Glutathione synthetase, EC 6.3.2.3
   ATP + Gamma-L-Glutamyl-L-cysteine + Glycine -> ADP + Reduced glutathione + H+ + Phosphate  (cytosol)
   Genes: ECOR55_cds_4424

7. Formaldehyde glutathione ligase (spontaneous), EC 4.4.1.22
   Formaldehyde + Reduced glutathione <-> Hydroxymethylglutathione  (cytosol)
   Genes: none (spontaneous)

8. Formaldehyde dehydrogenase, EC 1.1.1.284
   Hydroxymethylglutathione + NAD+ <-> S-Formylglutathione + H+ + NADH  (cytosol)
   Genes: ECOR55_cds_3413

9. S-Formylglutathione hydralase, EC 3.1.2.12
   S-Formylglutathione + H2O -> Formate + Reduced glutathione + H+  (cytosol)
   Genes: ECOR55_cds_0401 or ECOR55_cds_3414

10. Glutathione oxidoreductase, EC 1.8.1.7
   Oxidized glutathione + H+ + NADPH <-> 2 Reduced glutathione + NADP+  (cytosol)
   Genes: ECOR55_cds_3061

11. Glutamyl-tRNA synthetase, EC 6.1.1.17, 6.1.1.24
   ATP + L-Glutamate + TRNA (Glu) -> AMP + L-Glutamyl-tRNA(Glu) + Diphosphate  (cytosol)
   Genes: ECOR55_cds_0171 or ECOR55_cds_3925

12. Glutamyl-tRNA reductase, EC 1.2.1.70
   L-Glutamyl-tRNA(Glu) + H+ + NADPH -> L-Glutamate 1-semialdehyde + NADP+ + TRNA (Glu)  (cytosol)
   Genes: ECOR55_cds_2313

13. Glutamate-1-semialdehyde aminotransferase, EC 5.4.3.8
   L-Glutamate 1-semialdehyde <-> 5-Amino-4-oxopentanoate  (cytosol)
   Genes: ECOR55_cds_3935

14. Porphobilinogen synthase, EC 4.2.1.24
   2 5-Amino-4-oxopentanoate -> 2 H2O + H+ + Porphobilinogen  (cytosol)
   Genes: ECOR55_cds_1312

15. Hydroxymethylbilane synthase, EC 2.5.1.61, 4.3.1.8
   H2O + 4 Porphobilinogen -> Hydroxymethylbilane + 4 Ammonium  (cytosol)
   Genes: ECOR55_cds_3722

16. Uroporphyrinogen-III synthase, EC 4.2.1.75
   Hydroxymethylbilane -> H2O + Uroporphyrinogen III  (cytosol)
   Genes: ECOR55_cds_3723

17. Uroporphyrinogen methyltransferase, EC 2.1.1.107
   2 S-Adenosyl-L-methionine + Uroporphyrinogen III -> 2 S-Adenosyl-L-homocysteine + Dihydrosirohydrochlorin + H+  (cytosol)
   Genes: ECOR55_cds_3199 or ECOR55_cds_3724

18. Sirohydrochlorin dehydrogenase (NAD), EC 1.3.1.76
   Dihydrosirohydrochlorin + NAD+ -> H+ + NADH + Sirohydrochlorin  (cytosol)
   Genes: ECOR55_cds_3199

19. Sirohydrochlorin ferrochelatase, EC 4.99.1.4
   Fe2+ + Sirohydrochlorin -> 3 H+ + Siroheme  (cytosol)
   Genes: ECOR55_cds_3199

20. Uroporphyrinogen decarboxylase (uroporphyrinogen III), EC 4.1.1.37
   4 H+ + Uroporphyrinogen III -> 4 CO2 + Coproporphyrinogen III  (cytosol)
   Genes: ECOR55_cds_4588

21. Coproporphyrinogen oxidase (O2 required), EC 1.3.3.3
   Coproporphyrinogen III + 2 H+ + O2 -> 2 CO2 + 2 H2O + Protoporphyrinogen IX  (cytosol)
   Genes: ECOR55_cds_0140

22. Protoporphyrinogen oxidase (aerobic), EC 1.3.3.4
   1.5 O2 + Protoporphyrinogen IX -> 3 H2O + Protoporphyrin  (cytosol)
   Genes: ECOR55_cds_2315 or ECOR55_cds_3654 or ECOR55_cds_3725

23. Ferrochelatase, EC 4.99.1.1
   Fe2+ + Protoporphyrin -> 2 H+ + Protoheme  (cytosol)
   Genes: ECOR55_cds_0145 or ECOR55_cds_0786 or ECOR55_cds_1421

24. Heme O synthase, EC 2.5.1.-
   Farnesyl diphosphate + H2O + Protoheme -> Heme O C49H56FeN4O5 + Diphosphate  (cytosol)
   Genes: ECOR55_cds_1371

25. Protoporphyrinogen oxidase (anaerobic), EC 1.3.3.4
   3 Fumarate + Protoporphyrinogen IX -> Protoporphyrin + 3 Succinate  (cytosol)
   Genes: ECOR55_cds_3654

26. Oxygen Independent coproporphyrinogen-III oxidase, EC 1.3.98.3, 1.3.99.22
   2 S-Adenosyl-L-methionine + Coproporphyrinogen III -> 2 CO2 + 2 5'-Deoxyadenosine + 2 L-Methionine + Protoporphyrinogen IX  (cytosol)
   Genes: ECOR55_cds_3050 or ECOR55_cds_3544 or ECOR55_cds_4432

27. 5'-deoxyadenosine nuclosidase
   5'-Deoxyadenosine + H2O -> 5'-deoxyribose + Adenine  (cytosol)
   Genes: ECOR55_cds_3940

28. O-Phospho-4-hydroxy-L-threonine:2-oxoglutarate aminotransferase, EC 2.6.1.52
   L-Glutamate + 2-Oxo-3-hydroxy-4-phosphobutanoate <-> 2-Oxoglutarate + O-Phospho-4-hydroxy-L-threonine  (cytosol)
   Genes: ECOR55_cds_0684

29. 2-oxoglutarate decarboxylase, EC 4.1.1.71
   2-Oxoglutarate + H+ + Thiamine diphosphate -> CO2 + Succinate semialdehyde-thiamin diphosphate anion  (cytosol)
   Genes: ECOR55_cds_0289

30. 2-succinyl-6-hydroxy-2,4-cyclohexadiene 1-carboxylate synthase
   Isochorismate + Succinate semialdehyde-thiamin diphosphate anion -> 2-Succinyl-6-hydroxy-2,4-cyclohexadiene-1-carboxylate + Pyruvate + Thiamine diphosphate  (cytosol)
   Genes: ECOR55_cds_0289

31. O-succinylbenzoate-CoA synthase, EC 4.2.1.113
   2-Succinyl-6-hydroxy-2,4-cyclohexadiene-1-carboxylate -> H2O + O-Succinylbenzoate  (cytosol)
   Genes: ECOR55_cds_0292

32. O-succinylbenzoate-CoA ligase, EC 6.2.1.26
   ATP + CoA + O-Succinylbenzoate -> AMP + Diphosphate + O-Succinylbenzoyl-CoA  (cytosol)
   Genes: ECOR55_cds_0293

33. 1,4-dihydroxy-2-napthoyl-CoA synthase
   H+ + O-Succinylbenzoyl-CoA -> 1,4-dihydroxy-2-napthoyl-CoA + H2O  (cytosol)
   Genes: ECOR55_cds_0291

34. 1,4-dihydroxy-2-napthoyl-CoA thioesterase
   1,4-dihydroxy-2-napthoyl-CoA + H2O -> CoA + 1,4-Dihydroxy-2-naphthoate + H+  (cytosol)
   Genes: ECOR55_cds_1634 or ECOR55_cds_2178

35. 1,4-dihydroxy-2-naphthoate octaprenyltransferase, EC 2.5.1.74
   1,4-Dihydroxy-2-naphthoate + H+ + All-trans-Octaprenyl diphosphate -> 2-Demethylmenaquinol 8 + CO2 + Diphosphate  (cytosol)
   Genes: ECOR55_cds_3608

36. S-adenosylmethione:2-demthylmenaquinole methyltransferase (menaquinone 8), EC 2.1.1.163
   2-Demethylmenaquinol 8 + S-Adenosyl-L-methionine -> S-Adenosyl-L-homocysteine + H+ + Menaquinol 8  (cytosol)
   Genes: ECOR55_cds_0014 or ECOR55_cds_3669

37. Naphthoate synthase, EC 4.1.3.36
   O-Succinylbenzoyl-CoA -> CoA + 1,4-Dihydroxy-2-naphthoate  (cytosol)
   Genes: ECOR55_cds_0291 or ECOR55_cds_2569

38. 1-deoxy-D-xylulose 5-phosphate synthase, EC 2.2.1.7
   Glyceraldehyde 3-phosphate + H+ + Pyruvate -> CO2 + 1-deoxy-D-xylulose 5-phosphate  (cytosol)
   Genes: ECOR55_cds_1363

39. 1-deoxy-D-xylulose reductoisomerase, EC 1.1.1.267
   1-deoxy-D-xylulose 5-phosphate + H+ + NADPH -> 2-C-methyl-D-erythritol 4-phosphate + NADP+  (cytosol)
   Genes: ECOR55_cds_3952

40. 2-C-methyl-D-erythritol 4-phosphate cytidylyltransferase, EC 2.7.7.60
   2-C-methyl-D-erythritol 4-phosphate + CTP + H+ -> 4-(cytidine 5'-diphospho)-2-C-methyl-D-erythritol + Diphosphate  (cytosol)
   Genes: ECOR55_cds_1807

41. 4-(cytidine 5'-diphospho)-2-C-methyl-D-erythritol kinase, EC 2.7.1.148
   4-(cytidine 5'-diphospho)-2-C-methyl-D-erythritol + ATP -> 2-phospho-4-(cytidine 5'-diphospho)-2-C-methyl-D-erythritol + ADP + H+  (cytosol)
   Genes: ECOR55_cds_2311

42. 2-C-methyl-D-erythritol 2,4-cyclodiphosphate synthase, EC 4.6.1.12
   2-phospho-4-(cytidine 5'-diphospho)-2-C-methyl-D-erythritol -> 2-C-methyl-D-erythritol 2,4-cyclodiphosphate + CMP  (cytosol)
   Genes: ECOR55_cds_1808

43. 2C-methyl-D-erythritol 2,4 cyclodiphosphate dehydratase
   2-C-methyl-D-erythritol 2,4-cyclodiphosphate + NADH -> 1-hydroxy-2-methyl-2-(E)-butenyl 4-diphosphate + H2O + NAD+  (cytosol)
   Genes: ECOR55_cds_0073

44. 1-hydroxy-2-methyl-2-(E)-butenyl 4-diphosphate reductase (dmpp), EC 1.17.1.2
   1-hydroxy-2-methyl-2-(E)-butenyl 4-diphosphate + H+ + NADH -> Dimethylallyl diphosphate + H2O + NAD+  (cytosol)
   Genes: ECOR55_cds_0688 or ECOR55_cds_2958

45. Dimethylallyltranstransferase, EC 2.5.1.1
   Dimethylallyl diphosphate + Isopentenyl diphosphate -> Geranyl diphosphate + Diphosphate  (cytosol)
   Genes: ECOR55_cds_1364

46. Geranyltranstransferase, EC 2.5.1.10
   Geranyl diphosphate + Isopentenyl diphosphate -> Farnesyl diphosphate + Diphosphate  (cytosol)
   Genes: ECOR55_cds_1364

47. Octaprenyl pyrophosphate synthase, EC 2.5.1.90
   Farnesyl diphosphate + 5 Isopentenyl diphosphate -> All-trans-Octaprenyl diphosphate + 5 Diphosphate  (cytosol)
   Genes: ECOR55_cds_1216

48. Hydroxybenzoate octaprenyltransferase, EC 2.5.1.39
   4-Hydroxybenzoate + All-trans-Octaprenyl diphosphate -> 3-Octaprenyl-4-hydroxybenzoate + Diphosphate  (cytosol)
   Genes: ECOR55_cds_4075

49. Octaprenyl-hydroxybenzoate decarboxylase, EC 4.1.1.98
   3-Octaprenyl-4-hydroxybenzoate + H+ -> 2-Octaprenylphenol + CO2  (cytosol)
   Genes: ECOR55_cds_0246 or ECOR55_cds_3661 or (ECOR55_cds_0246 and ECOR55_cds_3661)

50. 2-Octaprenylphenol hydroxylase
   2-Octaprenylphenol + 0.5 O2 -> 2-Octaprenyl-6-hydroxyphenol  (cytosol)
   Genes: ECOR55_cds_3667

51. 2-Octaprenylphenol hydroxylase (NADPH)
   2-Octaprenylphenol + H+ + NADPH + O2 -> 2-Octaprenyl-6-hydroxyphenol + H2O + NADP+  (cytosol)
   Genes: ECOR55_cds_1651

52. Undecaprenyl diphosphate synthase, EC 2.5.1.31
   Farnesyl diphosphate + 8 Isopentenyl diphosphate + H+ -> 8 Diphosphate + Undecaprenyl diphosphate  (cytosol)
   Genes: ECOR55_cds_3953

53. Isopentenyl-diphosphate D-isomerase, EC 5.3.3.2
   Isopentenyl diphosphate <-> Dimethylallyl diphosphate  (cytosol)
   Genes: ECOR55_cds_0257 or ECOR55_cds_1667

54. 1-hydroxy-2-methyl-2-(E)-butenyl 4-diphosphate reductase (ipdp), EC 1.17.1.2
   1-hydroxy-2-methyl-2-(E)-butenyl 4-diphosphate + H+ + NADH -> H2O + Isopentenyl diphosphate + NAD+  (cytosol)
   Genes: ECOR55_cds_0688 or ECOR55_cds_2958

55. Pyridoxine 5'-phosphate synthase
   1-deoxy-D-xylulose 5-phosphate + NAD+ + O-Phospho-4-hydroxy-L-threonine -> CO2 + 2 H2O + H+ + NADH + Pyridoxine 5'-phosphate + Phosphate  (cytosol)
   Genes: ECOR55_cds_0026 or (ECOR55_cds_0026 and ECOR55_cds_1585) or (ECOR55_cds_0026 and ECOR55_cds_2985)

56. Pyridoxine 5'-phosphate oxidase, EC 1.4.3.5
   O2 + Pyridoxine 5'-phosphate -> Hydrogen peroxide + Pyridoxal 5'-phosphate  (cytosol)
   Genes: ECOR55_cds_2226

57. D-alanine transaminase
   D-Alanine + Pyridoxal 5'-phosphate -> Pyridoxamine 5'-phosphate + Pyruvate  (cytosol)
   Genes: ECOR55_cds_0042 or ECOR55_cds_0650

58. Pyridoxamine 5'-phosphate oxidase, EC 1.4.3.5
   H2O + O2 + Pyridoxamine 5'-phosphate -> Hydrogen peroxide + Ammonium + Pyridoxal 5'-phosphate  (cytosol)
   Genes: ECOR55_cds_2226

59. Alanine transaminase
   L-Alanine + Pyridoxal 5'-phosphate -> Pyridoxamine 5'-phosphate + Pyruvate  (cytosol)
   Genes: ECOR55_cds_0042 or ECOR55_cds_0650

60. Pyridoxal 5-phosphate phosphatase, EC 3.1.3.74
   H2O + Pyridoxal 5'-phosphate -> Phosphate + Pyridoxal  (cytosol)
   Genes: ECOR55_cds_0544 or ECOR55_cds_1391 or ECOR55_cds_1574 or ECOR55_cds_3698

61. Pyridoxal kinase, EC 2.7.1.35
   ATP + Pyridoxal -> ADP + H+ + Pyridoxal 5'-phosphate  (cytosol)
   Genes: ECOR55_cds_0155 or ECOR55_cds_2228

62. Pyridoxine 5-phosphate phosphatase, EC 3.1.3.74
   H2O + Pyridoxine 5'-phosphate -> Phosphate + Pyridoxine  (cytosol)
   Genes: ECOR55_cds_0544

63. Pyridoxine kinase, EC 2.7.1.35
   ATP + Pyridoxine -> ADP + H+ + Pyridoxine 5'-phosphate  (cytosol)
   Genes: ECOR55_cds_0155

64. Thiazole phosphate synthesis
   ATP + L-Cysteine + 1-deoxy-D-xylulose 5-phosphate + L-Tyrosine -> 4-Hydroxy-benzyl alcohol + 4-Methyl-5-(2-phosphoethyl)-thiazole + L-Alanine + AMP + CO2 + H2O + H+ + Diphosphate  (cytosol)
   Genes: ECOR55_cds_1367 or ECOR55_cds_1748 or (ECOR55_cds_0057 and ECOR55_cds_1366 and ECOR55_cds_4595 and ECOR55_cds_4596) or (ECOR55_cds_0057 and ECOR55_cds_1366 and ECOR55_cds_1748 and ECOR55_cds_4595 and ECOR55_cds_4596) or (ECOR55_cds_0057 and ECOR55_cds_1366 and ECOR55_cds_4593 and ECOR55_cds_4595 and ECOR55_cds_4596) or (ECOR55_cds_0057 and ECOR55_cds_1366 and ECOR55_cds_4593 and ECOR55_cds_4594 and ECOR55_cds_4595 and ECOR55_cds_4596)

65. Thiamine-phosphate diphosphorylase, EC 2.5.1.3
   2-Methyl-4-amino-5-hydroxymethylpyrimidine diphosphate + 4-Methyl-5-(2-phosphoethyl)-thiazole + H+ -> Diphosphate + Thiamin monophosphate  (cytosol)
   Genes: ECOR55_cds_4592

66. Thiamine-phosphate kinase, EC 2.7.4.16
   ATP + Thiamin monophosphate -> ADP + Thiamine diphosphate  (cytosol)
   Genes: ECOR55_cds_1360 or ECOR55_cds_1366

67. Thiamin pyrophosphatase, EC 3.6.1.-, 3.6.1.15
   H2O + Thiamine diphosphate -> H+ + Phosphate + Thiamin monophosphate  (cytosol)
   Genes: ECOR55_cds_0897

68. 8-amino-7-oxononanoate synthase, EC 2.3.1.47
   L-Alanine + H+ + Pimeloyl-CoA <-> 8-Amino-7-oxononanoate + CO2 + CoA  (cytosol)
   Genes: ECOR55_cds_0997

69. Adenosylmethionine-8-amino-7-oxononanoate transaminase, EC 2.6.1.62
   8-Amino-7-oxononanoate + S-Adenosyl-L-methionine <-> S-Adenosyl-4-methylthio-2-oxobutanoate + 7,8-Diaminononanoate  (cytosol)
   Genes: ECOR55_cds_0553

70. Dethiobiotin synthase, EC 6.3.3.3
   ATP + CO2 + 7,8-Diaminononanoate -> ADP + Dethiobiotin + 3 H+ + Phosphate  (cytosol)
   Genes: ECOR55_cds_0557 or ECOR55_cds_4267

71. Biotin synthase, EC 2.8.1.6
   S-Adenosyl-L-methionine + Dethiobiotin + Sulfur -> Biotin + 5'-Deoxyadenosine + H+ + L-Methionine  (cytosol)
   Genes: ECOR55_cds_0554

72. 2-succinyl-5-enolpyruvyl-6-hydroxy-3-cyclohexene-1-carboxylate synthase, EC 2.2.1.9
   2-Oxoglutarate + H+ + Isochorismate -> 2-succinyl-5-enolpyruvyl-6-hydroxy-3-cyclohexene-1-carboxylate + CO2  (cytosol)
   Genes: ECOR55_cds_0289

73. 2-succinyl-6-hydroxy-2,4-cyclohexadiene 1-carboxylate synthase, EC 4.2.99.20
   2-succinyl-5-enolpyruvyl-6-hydroxy-3-cyclohexene-1-carboxylate -> 2-Succinyl-6-hydroxy-2,4-cyclohexadiene-1-carboxylate + Pyruvate  (cytosol)
   Genes: ECOR55_cds_0290

74. 4-Hydroxy-L-threonine synthase, EC 4.2.3.1
   H2O + O-Phospho-4-hydroxy-L-threonine -> 4-Hydroxy-L-threonine + Phosphate  (cytosol)
   Genes: ECOR55_cds_2934

75. 4-Hydroxy-L-threonine kinase, EC 2.7.1
   4-Hydroxy-L-threonine + ATP -> ADP + H+ + O-Phospho-4-hydroxy-L-threonine  (cytosol)
   Genes: ECOR55_cds_2933

76. 4-amino-4-deoxychorismate synthase, EC 2.6.1.85
   Chorismate + L-Glutamine -> 4-amino-4-deoxychorismate + L-Glutamate  (cytosol)
   Genes: ECOR55_cds_2049 and ECOR55_cds_3207

77. 4-aminobenzoate synthase, EC 4.1.3.38
   4-amino-4-deoxychorismate -> 4-Aminobenzoate + H+ + Pyruvate  (cytosol)
   Genes: ECOR55_cds_0857 or ECOR55_cds_4076

78. Adenosyl cobinamide kinase, EC 2.7.1.156
   Adenosyl cobinamide + ATP -> Adenosyl cobinamide phosphate + ADP + H+  (cytosol)
   Genes: ECOR55_cds_4703

79. S-adenosylmethione:2-demethylmenaquinone methyltransferase
   2-Demethylmenaquinone 8 + S-Adenosyl-L-methionine -> S-Adenosyl-L-homocysteine + H+ + Menaquinone 8  (cytosol)
   Genes: ECOR55_cds_3669 or ECOR55_cds_4727

80. L-aspartate oxidase
   L-Aspartate + Menaquinone 8 -> H+ + Iminoaspartate + Menaquinol 8  (cytosol)
   Genes: ECOR55_cds_0015

81. Quinolinate synthase, EC 2.5.1.72
   Dihydroxyacetone phosphate + Iminoaspartate -> 2 H2O + Phosphate + Quinolinate  (cytosol)
   Genes: ECOR55_cds_0526

82. Nicotinate-nucleotide diphosphorylase (carboxylating), EC 2.4.2.19
   2 H+ + 5-Phospho-alpha-D-ribose 1-diphosphate + Quinolinate -> CO2 + Nicotinate D-ribonucleotide + Diphosphate  (cytosol)
   Genes: ECOR55_cds_2295 or ECOR55_cds_3880

83. 4-amino-2-methyl-5-phosphomethylpyrimidine synthetase
   5-amino-1-(5-phospho-D-ribosyl)imidazole + H2O + NAD+ -> 4-Amino-2-methyl-5-phosphomethylpyrimidine + 2 Formate + 3 H+ + NADH  (cytosol)
   Genes: ECOR55_cds_4591

84. Phosphomethylpyrimidine kinase, EC 2.7.4.7
   4-Amino-2-methyl-5-phosphomethylpyrimidine + ATP -> 2-Methyl-4-amino-5-hydroxymethylpyrimidine diphosphate + ADP  (cytosol)
   Genes: ECOR55_cds_0455

85. 2-Methyl-4-amino-5-hydroxymethylpyrimidine diphosphatase
   2-Methyl-4-amino-5-hydroxymethylpyrimidine diphosphate + H2O -> 4-Amino-2-methyl-5-phosphomethylpyrimidine + H+ + Phosphate  (cytosol)
   Genes: ECOR55_cds_0897 or ECOR55_cds_1391

86. Aspartate 1-decarboxylase, EC 4.1.1.11, 4.1.1.15
   L-Aspartate + H+ -> Beta-Alanine + CO2  (cytosol)
   Genes: ECOR55_cds_3910

87. Pantothenate synthase, EC 6.3.2.1
   Beta-Alanine + ATP + (R)-Pantoate -> AMP + H+ + (R)-Pantothenate + Diphosphate  (cytosol)
   Genes: ECOR55_cds_3914

88. Pantothenate kinase, EC 2.7.1.33
   ATP + (R)-Pantothenate -> D-4'-Phosphopantothenate + ADP + H+  (cytosol)
   Genes: ECOR55_cds_4403 or ECOR55_cds_4885

89. Phosphopantothenate-cysteine ligase, EC 6.3.2.5
   D-4'-Phosphopantothenate + CTP + L-Cysteine -> N-((R)-4-Phosphopantothenoyl)-L-cysteine + CMP + H+ + Diphosphate  (cytosol)
   Genes: ECOR55_cds_3352

90. Phosphopantothenoylcysteine decarboxylase, EC 4.1.1.36
   N-((R)-4-Phosphopantothenoyl)-L-cysteine + H+ -> CO2 + Pantetheine 4'-phosphate  (cytosol)
   Genes: ECOR55_cds_3352

91. Pantetheine-phosphate adenylyltransferase, EC 2.7.7.3
   ATP + H+ + Pantetheine 4'-phosphate -> Dephospho-CoA + Diphosphate  (cytosol)
   Genes: ECOR55_cds_3347

92. Dephospho-CoA kinase, EC 2.7.1.24
   ATP + Dephospho-CoA -> ADP + CoA + H+  (cytosol)
   Genes: ECOR55_cds_3874

93. L-aspartate oxidase
   L-Aspartate + Ubiquinone-8 -> H+ + Iminoaspartate + Ubiquinol-8  (cytosol)
   Genes: ECOR55_cds_0015

94. L-aspartate oxidase, EC 1.5.99
   L-Aspartate + Fumarate -> H+ + Iminoaspartate + Succinate  (cytosol)
   Genes: ECOR55_cds_0015

95. L-aspartate oxidase, EC 1.4.3.16
   L-Aspartate + O2 -> Hydrogen peroxide + H+ + Iminoaspartate  (cytosol)
   Genes: ECOR55_cds_0015

96. 6-carboxyhexanoate-CoA ligase, EC 6.2.1.14
   ATP + CoA + Pimelate -> AMP + Pimeloyl-CoA + Diphosphate  (cytosol)

97. Chorismate pyruvate lyase, EC 4.1.3.40
   Chorismate -> 4-Hydroxybenzoate + Pyruvate  (cytosol)
   Genes: ECOR55_cds_0857 or ECOR55_cds_4076

98. Cob I yrinate a c diamide adenosyltransferase 1
   ATP + Cob-I-yrinate-a-c-diamide + H+ <-> Adenosyl-cobyrinate-a-c-diamide + Inorganic triphosphate  (cytosol)
   Genes: ECOR55_cds_2376 or ECOR55_cds_4623

99. Cob I yrinate a c diamide adenosyltransferase 2
   ATP + Cob-I-yrinate-a-c-diamide + H2O -> Adenosyl-cobyrinate-a-c-diamide + Phosphate + Diphosphate  (cytosol)
   Genes: ECOR55_cds_0126

100. 3,4-Dihydroxy-2-butanone-4-phosphate synthase, EC 4.1.99.12
   D-Ribulose 5-phosphate -> 3,4-dihydroxy-2-butanone 4-phosphate + Formate  (cytosol)
   Genes: ECOR55_cds_1078

101. Riboflavin synthase, EC 2.5.1.78, 2.5.1.9
   4-(1-D-Ribitylamino)-5-aminouracil + 3,4-dihydroxy-2-butanone 4-phosphate -> 6,7-Dimethyl-8-(1-D-ribityl)lumazine + 2 H2O + Phosphate  (cytosol)
   Genes: ECOR55_cds_1358 or ECOR55_cds_2200

102. Riboflavin synthase, EC 2.5.1.9
   2 6,7-Dimethyl-8-(1-D-ribityl)lumazine -> 4-(1-D-Ribitylamino)-5-aminouracil + Riboflavin C17H20N4O6  (cytosol)
   Genes: ECOR55_cds_1358 or ECOR55_cds_2200

103. Flavin reductase, EC 1.5.1.30, 1.5.1.41
   H+ + NADPH + Riboflavin C17H20N4O6 -> NADP+ + Reduced riboflavin  (cytosol)
   Genes: ECOR55_cds_3660 or (ECOR55_cds_1797 and ECOR55_cds_1798)

104. Flavin reductase (NAD), EC 1.5.1.36, 1.5.1.41
   H+ + NADH + Riboflavin C17H20N4O6 -> NAD+ + Reduced riboflavin  (cytosol)
   Genes: ECOR55_cds_3660

105. Riboflavin kinase, EC 2.7.1.26
   ATP + Riboflavin C17H20N4O6 -> ADP + FMN C17H19N4O9P + H+  (cytosol)
   Genes: ECOR55_cds_2954

106. FMN adenylyltransferase, EC 2.7.7.2
   ATP + FMN C17H19N4O9P + H+ -> FAD + Diphosphate  (cytosol)
   Genes: ECOR55_cds_2954

107. FMN reductase, EC 1.5.1.-, 1.5.1.36, 1.5.1.39, 1.5.1.41, 1.5.1.42
   FMN C17H19N4O9P + H+ + NADH -> Reduced FMN + NAD+  (cytosol)
   Genes: ECOR55_cds_0714 or ECOR55_cds_3660

108. FMN reductase, EC 1.5.1.-, 1.5.1.38, 1.5.1.39
   FMN C17H19N4O9P + H+ + NADPH -> Reduced FMN + NADP+  (cytosol)
   Genes: ECOR55_cds_0714 or ECOR55_cds_3660 or (ECOR55_cds_1797 and ECOR55_cds_1798)

109. 2 3 dihydroxybenzoylserine hydrolase
   2,3-dihydroxybenzoylserine + H2O -> 2,3-Dihydroxybenzoate + L-Serine  (cytosol)

110. 2,3-dihydro-2,3-dihydroxybenzoate dehydrogenase, EC 1.3.1.28
   2,3-Dihydro-2,3-dihydroxybenzoate + NAD+ <-> 2,3-Dihydroxybenzoate + H+ + NADH  (cytosol)
   Genes: ECOR55_cds_0421 or ECOR55_cds_1510

111. 2,3-dihydroxybenzoate adenylate synthase, EC 2.7.7.58
   2,3-Dihydroxybenzoate + ATP + H+ -> (2,3-Dihydroxybenzoyl)adenylate + Diphosphate  (cytosol)
   Genes: ECOR55_cds_1508 or ECOR55_cds_4006

112. Enterochelin synthase
   3 (2,3-Dihydroxybenzoyl)adenylate + 3 L-seryl-AMP -> 6 AMP + Enterochelin + 10 H+  (cytosol)
   Genes: ECOR55_cds_1496

113. (L-seryl)adenylate synthase
   ATP + H+ + L-Serine <-> Diphosphate + L-seryl-AMP  (cytosol)
   Genes: ECOR55_cds_1500

114. Dihydromonapterin reductase
   Dihydromonapterin + H+ + NADPH -> NADP+ + Tetrahydromonapterin  (cytosol)
   Genes: ECOR55_cds_4251

115. 1-Deoxy-D-xylulose kinase, EC 2.7.1
   ATP + 1-deoxy-D-xylulose -> ADP + 1-deoxy-D-xylulose 5-phosphate + H+  (cytosol)
   Genes: ECOR55_cds_3283

116. Erythrose 4-phosphate dehydrogenase, EC 1.2.1.72
   D-Erythrose 4-phosphate + H2O + NAD+ <-> 4-Phospho-D-erythronate + 2 H+ + NADH  (cytosol)
   Genes: ECOR55_cds_2080 or ECOR55_cds_4396

117. Erythronate 4-phosphate (4per) dehydrogenase, EC 1.1.1.290
   4-Phospho-D-erythronate + NAD+ <-> H+ + NADH + 2-Oxo-3-hydroxy-4-phosphobutanoate  (cytosol)
   Genes: ECOR55_cds_0237

118. FAD reductase, EC 1.5.1.36, 1.5.1.37, 1.5.1.45
   FAD + H+ + NADH -> FADH2 + NAD+  (cytosol)
   Genes: ECOR55_cds_3660

119. FAD reductase, EC 1.5.1.30, 1.5.1.45
   FAD + H+ + NADPH -> FADH2 + NADP+  (cytosol)
   Genes: ECOR55_cds_1797 and ECOR55_cds_1798

120. GDP diphosphokinase, EC 2.7.6.5
   ATP + GDP -> AMP + H+ + Guanosine 3',5'-bis(diphosphate)  (cytosol)
   Genes: ECOR55_cds_1776 or ECOR55_cds_3383

121. Guanosine-3',5'-bis(diphosphate) 3'-diphosphatase, EC 3.1.7.2
   H2O + Guanosine 3',5'-bis(diphosphate) -> GDP + Diphosphate  (cytosol)
   Genes: ECOR55_cds_3383

122. Glutathione hydralase (periplasmic), EC 3.4.19.13
   Reduced glutathione + H2O -> Cys Gly + L-Glutamate  (periplasm)
   Genes: ECOR55_cds_3116

123. GTP cyclohydrolase I, EC 3.5.4.16
   GTP + H2O -> 2-Amino-4-hydroxy-6-(erythro-1,2,3-trihydroxypropyl)dihydropteridine triphosphate + Formate + H+  (cytosol)
   Genes: ECOR55_cds_0404

124. Dihydroneopterin triphosphate pyrophosphatase, EC 3.6.1.67
   2-Amino-4-hydroxy-6-(erythro-1,2,3-trihydroxypropyl)dihydropteridine triphosphate + H2O -> Dihydroneopterin monophosphate + H+ + Diphosphate  (cytosol)
   Genes: ECOR55_cds_1708 or ECOR55_cds_1991 or ECOR55_cds_3033 or ECOR55_cds_3702

125. Dihydroneopterin monophosphate dephosphorylase, EC 3.6.1.-
   Dihydroneopterin monophosphate + H2O -> Dihydroneopterin + Phosphate  (cytosol)
   Genes: ECOR55_cds_1708 or ECOR55_cds_3702

126. Dihydroneopterin aldolase reversible, EC 4.1.2.25
   Dihydroneopterin <-> 6-hydroxymethyl dihydropterin + Glycolaldehyde  (cytosol)
   Genes: ECOR55_cds_1094

127. 6-hydroxymethyl-dihydropterin pyrophosphokinase, EC 2.7.6.3
   6-hydroxymethyl dihydropterin + ATP -> 6-hydroxymethyl-dihydropterin pyrophosphate + AMP + H+  (cytosol)
   Genes: ECOR55_cds_3923

128. GTP cyclohydrolase II (25drapp), EC 3.5.4.25
   GTP + 3 H2O -> 2,5-Diamino-6-(ribosylamino)-4-(3H)-pyrimidinone 5'-phosphate + Formate + 2 H+ + Diphosphate  (cytosol)
   Genes: ECOR55_cds_2386

129. Diaminohydroxyphosphoribosylaminopryrimidine deaminase (25drapp), EC 3.5.4.26
   2,5-Diamino-6-(ribosylamino)-4-(3H)-pyrimidinone 5'-phosphate + H2O + H+ -> 5-Amino-6-(5'-phosphoribosylamino)uracil + Ammonium  (cytosol)
   Genes: ECOR55_cds_1357

130. 5-amino-6-(5-phosphoribosylamino)uracil reductase, EC 1.1.1.193
   5-Amino-6-(5'-phosphoribosylamino)uracil + H+ + NADPH -> 5-Amino-6-(5'-phosphoribitylamino)uracil + NADP+  (cytosol)
   Genes: ECOR55_cds_1357

131. Pyrimidine phosphatase, EC 3.1.3.-, 3.1.3.104
   5-Amino-6-(5'-phosphoribitylamino)uracil + H2O -> 4-(1-D-Ribitylamino)-5-aminouracil + Phosphate  (cytosol)
   Genes: ECOR55_cds_0218 or ECOR55_cds_0624 or ECOR55_cds_3712 or ECOR55_cds_4108

132. GTP diphosphokinase, EC 2.7.6.5
   ATP + GTP -> AMP + Guanosine 3'-diphosphate 5'-triphosphate + H+  (cytosol)
   Genes: ECOR55_cds_1776

133. Guanosine 3'-diphosphate 5'-triphosphate 3'-diphosphatase, EC 3.1.7.2
   Guanosine 3'-diphosphate 5'-triphosphate + H2O -> GTP + Diphosphate  (cytosol)
   Genes: ECOR55_cds_3383

134. Guanosine-5'-triphosphate,3'-diphosphate diphosphatase, EC 3.6.1.11, 3.6.1.40
   Guanosine 3'-diphosphate 5'-triphosphate + H2O -> H+ + Phosphate + Guanosine 3',5'-bis(diphosphate)  (cytosol)
   Genes: ECOR55_cds_3746

135. Hydroxyethylthiazole kinase, EC 2.7.1.50
   4-Methyl-5-(2-hydroxyethyl)-thiazole + ATP -> 4-Methyl-5-(2-phosphoethyl)-thiazole + ADP + H+  (cytosol)
   Genes: ECOR55_cds_0454

136. Hydroxymethylpyrimidine kinase (ATP), EC 2.7.1.49
   4-Amino-5-hydroxymethyl-2-methylpyrimidine + ATP -> 4-Amino-2-methyl-5-phosphomethylpyrimidine + ADP + H+  (cytosol)
   Genes: ECOR55_cds_0155 or ECOR55_cds_0455

137. Isochorismate synthase, EC 5.4.4.2
   Chorismate <-> Isochorismate  (cytosol)

138. Isochorismatase, EC 3.3.2.1
   H2O + Isochorismate -> 2,3-Dihydro-2,3-dihydroxybenzoate + Pyruvate  (cytosol)
   Genes: ECOR55_cds_1509 or ECOR55_cds_1989

139. Lipoate-ATP adenylate transferase, EC 2.7.7.63, 6.3.1.20
   ATP + Lipoate + H+ -> Lipoyl-AMP + Diphosphate  (cytosol)
   Genes: ECOR55_cds_2911

140. Lipoyl-adenylate protein ligase
   Lipoyl-AMP -> AMP + Lipoate (protein bound)  (cytosol)
   Genes: ECOR55_cds_2911

141. 3-methyl-2-oxobutanoate hydroxymethyltransferase, EC 2.1.2.11
   3-Methyl-2-oxobutanoate + H2O + 5,10-Methylenetetrahydrofolate -> 2-Dehydropantoate + 5,6,7,8-Tetrahydrofolate  (cytosol)
   Genes: ECOR55_cds_3915

142. 2-dehydropantoate 2-reductase, EC 1.1.1.169
   2-Dehydropantoate + H+ + NADPH -> NADP+ + (R)-Pantoate  (cytosol)
   Genes: ECOR55_cds_1368 or ECOR55_cds_3749

143. NAD diphosphatase, EC 3.6.1.22, 3.6.1.9
   H2O + NAD+ -> AMP + 2 H+ + NMN  (cytosol)
   Genes: ECOR55_cds_0162 or ECOR55_cds_4589

144. Nicotinamide-nucleotide adenylyltransferase, EC 2.7.7.1, 2.7.7.18
   ATP + H+ + NMN -> NAD+ + Diphosphate  (cytosol)
   Genes: ECOR55_cds_1554 or ECOR55_cds_2576 or ECOR55_cds_2915

145. Nicotinamide-nucleotide amidase, EC 3.5.1.42
   H2O + NMN -> Ammonium + Nicotinate D-ribonucleotide  (cytosol)
   Genes: ECOR55_cds_1859

146. NAD kinase, EC 2.7.1.23
   ATP + NAD+ -> ADP + H+ + NADP+  (cytosol)
   Genes: ECOR55_cds_1905

147. NAD synthase (nh3), EC 6.3.1.5, 6.3.5.1
   ATP + Deamino-NAD+ + Ammonium -> AMP + H+ + NAD+ + Diphosphate  (cytosol)
   Genes: ECOR55_cds_2123

148. Nmn hydrolysis, EC 3.1.3.-, 3.1.3.5
   H2O + NMN -> Phosphate + N Ribosylnicotinamide  (extracellular space)
   Genes: ECOR55_cds_1796

149. Nicotinamidase, EC 3.5.1.19
   H2O + Nicotinamide -> Nicotinate + Ammonium  (cytosol)
   Genes: ECOR55_cds_0677 or ECOR55_cds_2091

150. Nicotinic acid mononucleotide pyrophosphorylase, EC 6.3.4.21
   ATP + H2O + Nicotinate + 5-Phospho-alpha-D-ribose 1-diphosphate -> ADP + Nicotinate D-ribonucleotide + Phosphate + Diphosphate  (cytosol)
   Genes: ECOR55_cds_0708

151. Pyridoxamine kinase, EC 2.7.1.35
   ATP + Pyridoxamine -> ADP + H+ + Pyridoxamine 5'-phosphate  (cytosol)
   Genes: ECOR55_cds_0155

152. Ribosylnicotinamide kinase, EC 2.7.1.22
   ATP + N Ribosylnicotinamide -> ADP + H+ + NMN  (cytosol)
   Genes: ECOR55_cds_2915

153. L threonine phosphate decarboxylase, EC 4.1.1.81
   H+ + L-Threonine O-3-phosphate -> D-1-Aminopropan-2-ol O-phosphate + CO2  (cytosol)

154. Thiamine kinase, EC 2.7.1.89
   ATP + Thiamin -> ADP + H+ + Thiamin monophosphate  (cytosol)
   Genes: ECOR55_cds_0867

155. Tyrosine lyase, EC 4.1.99.19
   S-Adenosyl-L-methionine + NADPH + L-Tyrosine -> P-Cresol + 5'-Deoxyadenosine + Dehydroglycine + H+ + L-Methionine + NADP+  (cytosol)
   Genes: ECOR55_cds_4595

156. Fe(III) reduction
   FADH2 + 2 Iron (Fe3+) -> FAD + 2 Fe2+ + 2 H+  (cytosol)
   Genes: ECOR55_cds_3660

157. Iron-sulfur cluster repair
   [3Fe-4S] damaged iron-sulfur cluster + Fe2+ -> [4Fe-4S] iron-sulfur cluster  (cytosol)
   Genes: ECOR55_cds_2757

158. Iron-sulfur cluster damage (nitrous oxide, spontaneous)
   2 [4Fe-4S] iron-sulfur cluster + 2 H+ + 2 Nitric oxide -> 2 [3Fe-4S] damaged iron-sulfur cluster + 2 Iron (Fe3+) + H2O + Nitrous oxide  (cytosol)
   Genes: none (spontaneous)